One subsystem of AGORA2 Staphylococcus aureus subsp aureus 21262, a genome-scale metabolic model of Staphylococcus aureus subsp aureus 21262, version 2.01: 3 reactions and 8 genes.

1. Superoxide Dismutase, EC 1.15.1.1
   2 proton + 2 superoxide → Hydrogen peroxide + O2  (cytosol)
   Genes: (SA21262_RS10560 or SA21262_RS06790) or (SA21262_RS10560 or SA21262_RS06790)

2. hydrogen peroxide reductase (thioredoxin), EC 1.11.1.7
   Hydrogen peroxide + Reduced thioredoxin → 2 Water + Oxidized thioredoxin  (cytosol)
   Genes: SA21262_RS16650 or SA21262_RS16030 or SA21262_RS06275 or SA21262_RS13910 or SA21262_RS06305

3. Hydrogen-Peroxide:Hydrogen-Peroxide Oxidoreductase Ec:1.11.1.6
   2 Hydrogen peroxide → 2 Water + O2  (cytosol)
   Genes: SA21262_RS14390

Genes: SA21262_RS10560, SA21262_RS06790, SA21262_RS16650, SA21262_RS16030, SA21262_RS06275, SA21262_RS13910, SA21262_RS06305, SA21262_RS14390

Subsystem: ROS detoxification